AGORA2 Helicobacter pylori GAMchJs136i: Glycerophospholipid metabolism (part 2 of 2)
Organism: Helicobacter pylori GAMchJs136i
148 reactions and 31 genes.
Reactions are grouped by the subsystem they have in other AGORA2 strains.

75. anteisopentadecanoyl-CDPdiacylglycerolsn-glycerol-3-phosphate 3-phosphatidyltransferase, EC 2.7.8.5
   CDP-1,2-dianteisopentadecanoylglycerol (12-methyl-tetradecanoyl, anteiso-C15) + Glycerol 3-phosphate => CMP + proton + Phosphatidylglycerophosphate (12-methyl-tetradecanoyl, anteiso-C15)  (cytoplasm)
   Genes: HMPREF1436_RS0102280 or WP_000866199.1

76. anteisopentadecanoyl-Phosphatidylglycerophosphate phosphohydrolase, EC 3.1.3.27
   Water + Phosphatidylglycerophosphate (12-methyl-tetradecanoyl, anteiso-C15) => Phosphatidylglycerol (12-methyl-tetradecanoyl, anteiso-C15) + hydrogenphosphate  (cytoplasm)
   Genes: HMPREF1436_RS09945 or WP_001980340.1

77. anteisopentadecanoyl-CDPdiacylglycerol-serine O-phosphatidyltransferase, EC 2.7.8.8
   CDP-1,2-dianteisopentadecanoylglycerol (12-methyl-tetradecanoyl, anteiso-C15) + L-serine => CMP + proton + Phosphatidylserine (12-methyl-tetradecanoyl, anteiso-C15)  (cytoplasm)
   Genes: WP_001122213.1 or HMPREF1436_RS08815

78. anteisopentadecanoyl-phosphatidylserine decarboxylase, EC 4.1.1.65
   proton + Phosphatidylserine (12-methyl-tetradecanoyl, anteiso-C15) => Carbon dioxide + Phosphatidylethanolamine (12-methyl-tetradecanoyl, anteiso-C15)  (cytoplasm)
   Genes: WP_001978403.1

79. anteisopentadecanoyl-glycerol-3-phosphate O-acyltransferase, EC 2.3.1.15
   fa4coa,Anteiso-C15:0 CoA Anteisopentadecanoyl-CoA + Glycerol 3-phosphate + proton => 1-anteisopentadecanoyl-sn-glycerol 3-phosphate (12-methyl-tetradecanoyl, anteiso-C15) + Coenzyme A  (cytoplasm)
   Genes: WP_025450640.1 or (HMPREF1436_RS10150 and HMPREF1436_RS04625)

80. anteisoheptadecanoyl-1-acylglycerol-3-phosphate O-acyltransferase, EC 2.3.1.51
   1-anteisoheptadecanoyl-sn-glycerol 3-phosphate (14-methyl-hexadecanoyl, anteiso-C17) + fa12coa,Anteiso-C17:0 CoA Anteisoheptadecanoyl-CoA => Coenzyme A + 1,2-dianteisoheptadecanoyl-sn-glycerol 3-phosphate (14-methyl-hexadecanoyl, anteiso-C17)  (cytoplasm)
   Genes: HMPREF1436_RS03250

81. anteisoheptadecanoyl-phosphatidate cytidylyltransferase, EC 2.7.7.41
   CTP + proton + 1,2-dianteisoheptadecanoyl-sn-glycerol 3-phosphate (14-methyl-hexadecanoyl, anteiso-C17) => CDP-1,2-dianteisoheptadecanoylglycerol (14-methyl-hexadecanoyl, anteiso-C17) + Diphosphate  (cytoplasm)
   Genes: HMPREF1436_RS10075 or WP_001936470.1

82. anteisoheptadecanoyl-CDPdiacylglycerolsn-glycerol-3-phosphate 3-phosphatidyltransferase, EC 2.7.8.5
   CDP-1,2-dianteisoheptadecanoylglycerol (14-methyl-hexadecanoyl, anteiso-C17) + Glycerol 3-phosphate => CMP + proton + Phosphatidylglycerophosphate (14-methyl-hexadecanoyl, anteiso-C17)  (cytoplasm)
   Genes: WP_000866199.1 or HMPREF1436_RS0102280

83. anteisoheptadecanoyl-Phosphatidylglycerophosphate phosphohydrolase, EC 3.1.3.27
   Water + Phosphatidylglycerophosphate (14-methyl-hexadecanoyl, anteiso-C17) => Phosphatidylglycerol (14-methyl-hexadecanoyl, anteiso-C17) + hydrogenphosphate  (cytoplasm)
   Genes: WP_001980340.1 or HMPREF1436_RS09945

84. anteisoheptadecanoyl-CDPdiacylglycerol-serine O-phosphatidyltransferase, EC 2.7.8.8
   CDP-1,2-dianteisoheptadecanoylglycerol (14-methyl-hexadecanoyl, anteiso-C17) + L-serine => CMP + proton + Phosphatidylserine (14-methyl-hexadecanoyl, anteiso-C17)  (cytoplasm)
   Genes: HMPREF1436_RS08815 or WP_001122213.1

85. anteisoheptadecanoyl-phosphatidylserine decarboxylase, EC 4.1.1.65
   proton + Phosphatidylserine (14-methyl-hexadecanoyl, anteiso-C17) => Carbon dioxide + Phosphatidylethanolamine (14-methyl-hexadecanoyl, anteiso-C17)  (cytoplasm)
   Genes: WP_001978403.1

86. anteisoheptadecanoyl-glycerol-3-phosphate O-acyltransferase, EC 2.3.1.15
   fa12coa,Anteiso-C17:0 CoA Anteisoheptadecanoyl-CoA + Glycerol 3-phosphate => 1-anteisoheptadecanoyl-sn-glycerol 3-phosphate (14-methyl-hexadecanoyl, anteiso-C17) + Coenzyme A  (cytoplasm)
   Genes: WP_025450640.1 or (HMPREF1436_RS10150 and HMPREF1436_RS04625)

87. N-Acyl-L-amino-acid amidohydrolase
   N-Acyl-L-amino acid + Water <=> R total + proton + L-2-Amino acid  (cytoplasm)
   Genes: WP_001980402.1

88. 6-carboxyhexanoate-CoA ligase, EC 6.2.1.14
   ATP + Coenzyme A + Pimelate => AMP + Pimeloyl-CoA + Diphosphate  (cytoplasm)

89. Choline dehydrogenase (NADP)
   Choline + Nicotinamide adenine dinucleotide phosphate <=> betaine aldehyde + proton + Nicotinamide adenine dinucleotide phosphate - reduced  (cytoplasm)
   Genes: HMPREF1436_RS03805 or HMPREF1436_RS05635

90. diacylglycerol kinase (n-C12:0), EC 2.7.1.107
   1,2-Diacyl-sn-glycerol (didodecanoyl, n-C12:0) + ATP => ADP + proton + 1,2-didodecanoyl-sn-glycerol 3-phosphate  (cytoplasm)
   Genes: HMPREF1436_RS03390 or WP_001978428.1

91. CDP-diacylglycerol synthetase (n-C12:0), EC 2.7.7.41
   CTP + proton + 1,2-didodecanoyl-sn-glycerol 3-phosphate => CDP-1,2-didodecanoylglycerol + Diphosphate  (cytoplasm)
   Genes: HMPREF1436_RS10075 or WP_001936470.1

92. CDP-Diacylglycerol pyrophostatase (n-C12:0), EC 3.6.1.26
   CDP-1,2-didodecanoylglycerol + Water => CMP + 2 proton + 1,2-didodecanoyl-sn-glycerol 3-phosphate  (cytoplasm)
   Genes: HMPREF1436_RS09590

93. Phosphatidylglycerol synthase (n-C12:0), EC 2.7.8.5
   CDP-1,2-didodecanoylglycerol + Glycerol 3-phosphate => CMP + proton + Phosphatidylglycerophosphate (didodecanoyl, n-C12:0)  (cytoplasm)
   Genes: HMPREF1436_RS0102280 or WP_000866199.1

94. phosphatidylglycerol phosphate phosphatase (n-C14:0), EC 3.1.3.27
   Water + Phosphatidylglycerophosphate (didodecanoyl, n-C12:0) => Phosphatidylglycerol (didodecanoyl, n-C12:0) + hydrogenphosphate  (cytoplasm)
   Genes: WP_001980340.1 or HMPREF1436_RS09945

95. Phosphatidylserine syntase (n-C12:0), EC 2.7.8.8
   CDP-1,2-didodecanoylglycerol + L-serine => CMP + proton + phosphatidylserine (didodecanoyl, n-C12:0)  (cytoplasm)
   Genes: WP_001122213.1 or HMPREF1436_RS08815

96. Phosphatidylserine decarboxylase (n-C12:0), EC 4.1.1.65
   proton + phosphatidylserine (didodecanoyl, n-C12:0) => Carbon dioxide + phosphatidylethanolamine (didodecanoyl, n-C12:0)  (cytoplasm)
   Genes: WP_001978403.1

97. diacylglycerol kinase (n-C14:0), EC 2.7.1.107
   1,2-Diacyl-sn-glycerol (ditetradecanoyl, n-C14:0) + ATP => ADP + proton + 1,2-ditetradecanoyl-sn-glycerol 3-phosphate  (cytoplasm)
   Genes: WP_001978428.1 or HMPREF1436_RS03390

98. diacylglycerol kinase (n-C14:1), EC 2.7.1.107
   1,2-Diacyl-sn-glycerol (ditetradec-7-enoyl, n-C14:1) + ATP => ADP + proton + 1,2-ditetradec-7-enoyl-sn-glycerol 3-phosphate  (cytoplasm)
   Genes: WP_001978428.1 or HMPREF1436_RS03390

99. CDP-diacylglycerol synthetase (n-C14:1), EC 2.7.7.41
   CTP + proton + 1,2-ditetradec-7-enoyl-sn-glycerol 3-phosphate => CDP-1,2-ditetradec-7-enoylglycerol + Diphosphate  (cytoplasm)
   Genes: WP_001936470.1 or HMPREF1436_RS10075

100. CDP-Diacylglycerol pyrophostatase (n-C14:1), EC 3.6.1.26
   CDP-1,2-ditetradec-7-enoylglycerol + Water => CMP + 2 proton + 1,2-ditetradec-7-enoyl-sn-glycerol 3-phosphate  (cytoplasm)
   Genes: HMPREF1436_RS09590

101. Phosphatidylglycerol synthase (n-C14:1), EC 2.7.8.5
   CDP-1,2-ditetradec-7-enoylglycerol + Glycerol 3-phosphate => CMP + proton + Phosphatidylglycerophosphate (ditetradec-7-enoyl, n-C14:1)  (cytoplasm)
   Genes: WP_000866199.1 or HMPREF1436_RS0102280

102. phosphatidylglycerol phosphate phosphatase (n-C14:1), EC 3.1.3.27
   Water + Phosphatidylglycerophosphate (ditetradec-7-enoyl, n-C14:1) => Phosphatidylglycerol (ditetradec-7-enoyl, n-C14:1) + hydrogenphosphate  (cytoplasm)
   Genes: WP_001980340.1 or HMPREF1436_RS09945

103. Phosphatidylserine syntase (n-C14:1), EC 2.7.8.8
   CDP-1,2-ditetradec-7-enoylglycerol + L-serine => CMP + proton + phosphatidylserine (ditetradec-7-enoyl, n-C14:1)  (cytoplasm)
   Genes: WP_001122213.1 or HMPREF1436_RS08815

104. Phosphatidylserine decarboxylase (n-C14:1), EC 4.1.1.65
   proton + phosphatidylserine (ditetradec-7-enoyl, n-C14:1) => Carbon dioxide + phosphatidylethanolamine (ditetradec-7-enoyl, n-C14:1)  (cytoplasm)
   Genes: WP_001978403.1

105. diacylglycerol kinase (n-C16:0), EC 2.7.1.107
   1,2-Diacyl-sn-glycerol (dihexadecanoyl, n-C16:0) + ATP => ADP + proton + 1,2-dihexadecanoyl-sn-glycerol 3-phosphate  (cytoplasm)
   Genes: WP_001978428.1 or HMPREF1436_RS03390

106. diacylglycerol kinase (n-C16:1), EC 2.7.1.107
   1,2-Diacyl-sn-glycerol (dihexadec-9-enoyl, n-C16:1) + ATP => ADP + proton + 1,2-dihexadec-9-enoyl-sn-glycerol 3-phosphate  (cytoplasm)
   Genes: HMPREF1436_RS03390 or WP_001978428.1

107. CDP-diacylglycerol synthetase (n-C16:1), EC 2.7.7.41
   CTP + proton + 1,2-dihexadec-9-enoyl-sn-glycerol 3-phosphate => CDP-1,2-dihexadec-9-enoylglycerol + Diphosphate  (cytoplasm)
   Genes: WP_001936470.1 or HMPREF1436_RS10075

108. CDP-Diacylglycerol pyrophostatase (n-C16:1), EC 3.6.1.26
   CDP-1,2-dihexadec-9-enoylglycerol + Water => CMP + 2 proton + 1,2-dihexadec-9-enoyl-sn-glycerol 3-phosphate  (cytoplasm)
   Genes: HMPREF1436_RS09590

109. Phosphatidylglycerol synthase (n-C16:1), EC 2.7.8.5
   CDP-1,2-dihexadec-9-enoylglycerol + Glycerol 3-phosphate => CMP + proton + Phosphatidylglycerophosphate (dihexadec-9-enoyl, n-C16:1)  (cytoplasm)
   Genes: WP_000866199.1 or HMPREF1436_RS0102280

110. phosphatidylglycerol phosphate phosphatase (n-C16:1), EC 3.1.3.27
   Water + Phosphatidylglycerophosphate (dihexadec-9-enoyl, n-C16:1) => Phosphatidylglycerol (dihexadec-9-enoyl, n-C16:1) + hydrogenphosphate  (cytoplasm)
   Genes: WP_001980340.1 or HMPREF1436_RS09945

111. Phosphatidylserine syntase (n-C16:1), EC 2.7.8.8
   CDP-1,2-dihexadec-9-enoylglycerol + L-serine => CMP + proton + phosphatidylserine (dihexadec-9-enoyl, n-C16:1)  (cytoplasm)
   Genes: HMPREF1436_RS08815 or WP_001122213.1

112. Phosphatidylserine decarboxylase (n-C16:1), EC 4.1.1.65
   proton + phosphatidylserine (dihexadec-9-enoyl, n-C16:1) => Carbon dioxide + phosphatidylethanolamine (dihexadec-9enoyl, n-C16:1)  (cytoplasm)
   Genes: WP_001978403.1

113. diacylglycerol kinase (n-C18:0), EC 2.7.1.107
   1,2-Diacyl-sn-glycerol (dioctadecanoyl, n-C18:0) + ATP => ADP + proton + 1,2-dioctadecanoyl-sn-glycerol 3-phosphate  (cytoplasm)
   Genes: WP_001978428.1 or HMPREF1436_RS03390

114. diacylglycerol kinase (n-C18:1), EC 2.7.1.107
   1,2-Diacyl-sn-glycerol (dioctadec-11-enoyl, n-C18:1) + ATP => ADP + proton + 1,2-dioctadec-11-enoyl-sn-glycerol 3-phosphate  (cytoplasm)
   Genes: WP_001978428.1 or HMPREF1436_RS03390

115. CDP-diacylglycerol synthetase (n-C18:1), EC 2.7.7.41
   CTP + proton + 1,2-dioctadec-11-enoyl-sn-glycerol 3-phosphate => CDP-1,2-dioctadec-11-enoylglycerol + Diphosphate  (cytoplasm)
   Genes: WP_001936470.1 or HMPREF1436_RS10075

116. CDP-Diacylglycerol pyrophostatase (n-C18:1), EC 3.6.1.26
   CDP-1,2-dioctadec-11-enoylglycerol + Water => CMP + 2 proton + 1,2-dioctadec-11-enoyl-sn-glycerol 3-phosphate  (cytoplasm)
   Genes: HMPREF1436_RS09590

117. Phosphatidylglycerol synthase (n-C18:1), EC 2.7.8.5
   CDP-1,2-dioctadec-11-enoylglycerol + Glycerol 3-phosphate => CMP + proton + Phosphatidylglycerophosphate (dioctadec-11-enoyl, n-C18:1)  (cytoplasm)
   Genes: HMPREF1436_RS0102280 or WP_000866199.1

118. phosphatidylglycerol phosphate phosphatase (n-C18:1), EC 3.1.3.27
   Water + Phosphatidylglycerophosphate (dioctadec-11-enoyl, n-C18:1) => Phosphatidylglycerol (dioctadec-11-enoyl, n-C18:1) + hydrogenphosphate  (cytoplasm)
   Genes: WP_001980340.1 or HMPREF1436_RS09945

119. Phosphatidylserine syntase (n-C18:1), EC 2.7.8.8
   CDP-1,2-dioctadec-11-enoylglycerol + L-serine => CMP + proton + phosphatidylserine (dioctadec-11-enoyl, n-C18:1)  (cytoplasm)
   Genes: HMPREF1436_RS08815 or WP_001122213.1

120. Phosphatidylserine decarboxylase (n-C18:1), EC 4.1.1.65
   proton + phosphatidylserine (dioctadec-11-enoyl, n-C18:1) => Carbon dioxide + phosphatidylethanolamine (dioctadec-11-enoyl, n-C18:1)  (cytoplasm)
   Genes: WP_001978403.1

121. Ethanolamine-Phosphate Cytidylyltransferase, EC 2.7.7.14
   (2-Aminoethyl)phosphonate + CTP + proton => CMP-2-aminoethylphosphonate + Diphosphate  (cytoplasm)
   Genes: HMPREF1436_RS08065

122. glycerol-3-phosphate acyltransferase (C12:0), EC 2.3.1.15
   Dodecanoyl-ACP (n-C12:0ACP) + Glycerol 3-phosphate => 1-acyl-sn-glycerol 3-phosphate(2-) + acyl carrier protein  (cytoplasm)
   Genes: WP_025450640.1 or (HMPREF1436_RS04625 and HMPREF1436_RS10150)

123. 1-tetradecanoyl-sn-glycerol 3-phosphate O-acyltransferase (n-C12:0), EC 2.3.1.51
   1-acyl-sn-glycerol 3-phosphate(2-) + Dodecanoyl-ACP (n-C12:0ACP) => acyl carrier protein + 1,2-didodecanoyl-sn-glycerol 3-phosphate  (cytoplasm)
   Genes: HMPREF1436_RS03250

124. glycerol-3-phosphate acyltransferase (C14:0), EC 2.3.1.15
   Glycerol 3-phosphate + Myristoyl-ACP (n-C14:0ACP) => 1-tetradecanoyl-sn-glycerol 3-phosphate + acyl carrier protein  (cytoplasm)
   Genes: WP_025450640.1 or (HMPREF1436_RS10150 and HMPREF1436_RS04625)

125. 1-tetradecanoyl-sn-glycerol 3-phosphate O-acyltransferase (n-C14:0), EC 2.3.1.51
   1-tetradecanoyl-sn-glycerol 3-phosphate + Myristoyl-ACP (n-C14:0ACP) => acyl carrier protein + 1,2-ditetradecanoyl-sn-glycerol 3-phosphate  (cytoplasm)
   Genes: HMPREF1436_RS03250

126. glycerol-3-phosphate acyltransferase (C14:1), EC 2.3.1.15
   Glycerol 3-phosphate + cis-tetradec-7-enoyl-[acyl-carrier protein] (n-C14:1) => 1-tetradec-7-enoyl-sn-glycerol 3-phosphate + acyl carrier protein  (cytoplasm)
   Genes: WP_025450640.1 or (HMPREF1436_RS04625 and HMPREF1436_RS10150)

127. 1-tetradec-7-enoyl-sn-glycerol 3-phosphate O-acyltransferase (n-C14:1), EC 2.3.1.51
   1-tetradec-7-enoyl-sn-glycerol 3-phosphate + cis-tetradec-7-enoyl-[acyl-carrier protein] (n-C14:1) => acyl carrier protein + 1,2-ditetradec-7-enoyl-sn-glycerol 3-phosphate  (cytoplasm)
   Genes: HMPREF1436_RS03250

128. glycerol-3-phosphate acyltransferase (C16:0), EC 2.3.1.15
   Glycerol 3-phosphate + Palmitoyl-ACP (n-C16:0ACP) => 1-hexadecanoyl-sn-glycerol 3-phosphate + acyl carrier protein  (cytoplasm)
   Genes: WP_025450640.1 or (HMPREF1436_RS04625 and HMPREF1436_RS10150)

129. 1-hexadecanoyl-sn-glycerol 3-phosphate O-acyltransferase (n-C16:0), EC 2.3.1.51
   1-hexadecanoyl-sn-glycerol 3-phosphate + Palmitoyl-ACP (n-C16:0ACP) => acyl carrier protein + 1,2-dihexadecanoyl-sn-glycerol 3-phosphate  (cytoplasm)
   Genes: HMPREF1436_RS03250

130. glycerol-3-phosphate acyltransferase (C16:1), EC 2.3.1.15
   Glycerol 3-phosphate + cis-hexadec-9-enoyl-[acyl-carrier protein] (n-C16:1) => 1-hexadec-9-enoyl-sn-glycerol 3-phosphate + acyl carrier protein  (cytoplasm)
   Genes: WP_025450640.1 or (HMPREF1436_RS10150 and HMPREF1436_RS04625)

131. 1-hexadec-7-enoyl-sn-glycerol 3-phosphate O-acyltransferase (n-C16:1), EC 2.3.1.51
   1-hexadec-9-enoyl-sn-glycerol 3-phosphate + cis-hexadec-9-enoyl-[acyl-carrier protein] (n-C16:1) => acyl carrier protein + 1,2-dihexadec-9-enoyl-sn-glycerol 3-phosphate  (cytoplasm)
   Genes: HMPREF1436_RS03250

132. glycerol-3-phosphate acyltransferase (C18:0), EC 2.3.1.15
   Glycerol 3-phosphate + Octadecanoyl-ACP (n-C18:0ACP) => 1-octadecanoyl-sn-glycerol 3-phosphate + acyl carrier protein  (cytoplasm)
   Genes: WP_025450640.1 or (HMPREF1436_RS10150 and HMPREF1436_RS04625)

133. 1-octadecanoyl-sn-glycerol 3-phosphate O-acyltransferase (n-C18:0), EC 2.3.1.51
   1-octadecanoyl-sn-glycerol 3-phosphate + Octadecanoyl-ACP (n-C18:0ACP) => acyl carrier protein + 1,2-dioctadecanoyl-sn-glycerol 3-phosphate  (cytoplasm)
   Genes: HMPREF1436_RS03250

134. glycerol-3-phosphate acyltransferase (C18:1), EC 2.3.1.15
   Glycerol 3-phosphate + cis-octadec-11-enoyl-[acyl-carrier protein] (n-C18:1) => 1-octadec-11-enoyl-sn-glycerol 3-phosphate + acyl carrier protein  (cytoplasm)
   Genes: WP_025450640.1 or (HMPREF1436_RS10150 and HMPREF1436_RS04625)

135. 1-octadec-7-enoyl-sn-glycerol 3-phosphate O-acyltransferase (n-C18:1), EC 2.3.1.51
   1-octadec-11-enoyl-sn-glycerol 3-phosphate + cis-octadec-11-enoyl-[acyl-carrier protein] (n-C18:1) => acyl carrier protein + 1,2-dioctadec-11-enoyl-sn-glycerol 3-phosphate  (cytoplasm)
   Genes: HMPREF1436_RS03250

136. Glycerol-3-Phosphate Dehydrogenase (NAD), EC 1.1.1.94
   Glycerol 3-phosphate + Nicotinamide adenine dinucleotide <=> Dihydroxyacetone phosphate + proton + Nicotinamide adenine dinucleotide - reduced  (cytoplasm)
   Genes: HMPREF1436_RS05840 or HMPREF1436_RS05840

137. glycerol-3-phosphate dehydrogenase (NADP), EC 1.1.1.94
   Glycerol 3-phosphate + Nicotinamide adenine dinucleotide phosphate => Dihydroxyacetone phosphate + proton + Nicotinamide adenine dinucleotide phosphate - reduced  (cytoplasm)
   Genes: HMPREF1436_RS05840 or HMPREF1436_RS05840

138. Phosphatidylcholine:Sterol O-Acyltransferase, EC 2.3.1.43
   cholesterol + Phosphatidylcholine => lysophosphatidylcholine + cholesterol ester  (cytoplasm)
   Genes: HMPREF1436_RS07055

139. Lysolecithin 2,3-acylmutase
   2-Acyl-Sn-Glycero-3-Phosphocholine <=> lysophosphatidylcholine  (cytoplasm)
   Genes: WP_001978685.1 or HMPREF1436_RS07770 or HMPREF1436_RS04155

140. anteisoheptadecanoyl-Diacylglycerol kinase, EC 2.7.1.107
   1,2-Dianteisoheptadecanoyl-sn-glycerol + ATP => ADP + proton + 1,2-dianteisoheptadecanoyl-sn-glycerol 3-phosphate (14-methyl-hexadecanoyl, anteiso-C17)  (cytoplasm)
   Genes: HMPREF1436_RS03390 or WP_001978428.1

141. anteisopentadecanoyl-Diacylglycerol kinase, EC 2.7.1.107
   1,2-Dianteisopentadecanoyl-sn-glycerol + ATP => ADP + proton + 1,2-dianteisopentadecanoyl-sn-glycerol 3-phosphate (12-methyl-tetradecanoyl, anteiso-C15)  (cytoplasm)
   Genes: WP_001978428.1 or HMPREF1436_RS03390

142. isoheptadecanoyl-Diacylglycerol kinase, EC 2.7.1.107
   1,2-Diisoheptadecanoyl-sn-glycerol + ATP => ADP + proton + 1,2-diisoheptadecanoyl-sn-glycerol 3-phosphate (15-methyl-hexadecanoyl, iso-C17)  (cytoplasm)
   Genes: WP_001978428.1 or HMPREF1436_RS03390

143. isohexadecanoyl-Diacylglycerol kinase, EC 2.7.1.107
   1,2-Diisohexadecanoyl-sn-glycerol + ATP => ADP + proton + 1,2-diisohexadecanoyl-sn-glycerol 3-phosphate (14-methyl-pentadecanoyl, iso-C16)  (cytoplasm)
   Genes: HMPREF1436_RS03390 or WP_001978428.1

144. isopentadecanoyl-Diacylglycerol kinase, EC 2.7.1.107
   1,2-Diisopentadecanoyl-sn-glycerol + ATP => ADP + proton + 1,2-diisopentadecanoyl-sn-glycerol 3-phosphate (13-methyl-tetradecanoyl, iso-C15)  (cytoplasm)
   Genes: HMPREF1436_RS03390 or WP_001978428.1

145. isotetradecanoyl-Diacylglycerol kinase, EC 2.7.1.107
   1,2-Diisotetradecanoyl-sn-glycerol + ATP => ADP + proton + 1,2-diisotetradecanoyl-sn-glycerol 3-phosphate (12-methyl-tridecanoyl, iso-C14)  (cytoplasm)
   Genes: WP_001978428.1 or HMPREF1436_RS03390

146. CTP:N-methylethanolamine-phosphate cytidylyltransferase
   N-methylethanolaminium phosphate(1-) + CTP + proton <=> CDP-N-methylethanolamine + Diphosphate  (cytoplasm)
   Genes: HMPREF1436_RS08560

147. Phosphoethanolamine Cytidyltransferase, EC 2.7.7.14
   CTP + O-phosphonatoethanaminium(1-) + proton => CDP-ethanolamine(1-) + Diphosphate  (cytoplasm)
   Genes: HMPREF1436_RS08065

148. Alkyl Acylglycerol Phosphoethanolamine Transferase
   1-alkyl 2-acylglycerol + CDP-ethanolamine(1-) + proton => 1-alkyl 2-acylglycerol 3-phosphoethanolamine + CMP + Water  (cytoplasm)
   Genes: HMPREF1436_RS05975 or WP_000967151.1